sulfolactate degradation III in Prevotella sp.
Subsystem of Prevotella_sp._TF2-5_[PrespTF25_FD]-draft (thh32/MiMiC2), a genome-scale metabolic model of Prevotella sp.. It holds 7 reactions and 1 gene.

1. L-Aspartate:2-oxoglutarate aminotransferase (rxn00260_c0), EC 2.6.1.1
   2-Oxoglutarate + L-Aspartate <=> L-Glutamate + Oxaloacetate  (cytosol)
   Genes: scaffold00003_276775_275585
   KEGG R00355; MetaNetX MNXR96079

2. L-Phenylalanine:2-oxoglutarate aminotransferase (rxn00493_c0), EC 2.6.1.1, 2.6.1.57, 2.6.1.27
   2-Oxoglutarate + L-Phenylalanine <=> L-Glutamate + Phenylpyruvate  (cytosol)
   Genes: scaffold00003_276775_275585
   MetaNetX MNXR102631

3. L-Tyrosine:2-oxoglutarate aminotransferase (rxn00527_c0), EC 2.6.1.1
   2-Oxoglutarate + L-Tyrosine <=> L-Glutamate + p-hydroxyphenylpyruvate  (cytosol)
   Genes: scaffold00003_276775_275585
   KEGG R00734; MetaNetX MNXR105000

4. L-Cysteine:2-oxoglutarate aminotransferase (rxn00647_c0), EC 2.6.1.1
   2-Oxoglutarate + L-Cysteine <=> L-Glutamate + Mercaptopyruvate  (cytosol)
   Genes: scaffold00003_276775_275585
   KEGG R00895, R00896; MetaNetX MNXR96990

5. L-Cysteate:2-oxoglutarate aminotransferase (rxn01757_c0), EC 2.6.1.1
   2-Oxoglutarate + L-Cysteate <=> L-Glutamate + 3-Sulfopyruvate  (cytosol)
   Genes: scaffold00003_276775_275585
   KEGG R02433; MetaNetX MNXR95161

6. 3-Sulfino-L-alanine:2-oxoglutarate aminotransferase (rxn01906_c0), EC 2.6.1.1
   2-Oxoglutarate + 3-Sulfinoalanine <=> L-Glutamate + 3-Sulfinopyruvate  (cytosol)
   Genes: scaffold00003_276775_275585
   KEGG R02619; MetaNetX MNXR107620

7. L-erythro-4-Hydroxyglutamate:2-oxoglutarate aminotransferase (rxn15507_c0), EC 2.6.1.1
   2-Oxoglutarate + (2S,4R)-2-amino-4-hydroxypentanedioate <=> L-Glutamate + (2R)-2-hydroxy-4-oxopentanedioate  (cytosol)
   Genes: scaffold00003_276775_275585